Nucleotides and nucleic acids in an organism or community that the file does not name
Subsystem of SRR9220579.asm1 (Gibbons-Lab/2021_microbiome_course_data), a genome-scale metabolic model of an organism or community that the file does not name. It holds 5 reactions and 6 genes.
The model file names no subsystems; reactions are grouped by the subsystem or pathway that their identifiers have in BiGG, VMH, KEGG or MetaCyc, so a group may be only a fragment of its pathway.

- Guanosine 3 phosphate + H2O <=> Guanosine + Phosphate in the cytosol. 3  nucleotidase  guanosine 3  phosphate (EC 3.1.3.6), encoded by k141_154_17.
- ATP + Deoxycytidine => ADP + DCMP + H+ in the cytosol. Deoxycytidine kinase (EC 2.7.1.145, 2.7.1.213, 2.7.1.74), encoded by k141_125_24.
- ATP + N2-Formyl-N1-(5-phospho-D-ribosyl)glycinamide + L-Glutamine + H2O => ADP + 2-(Formamido)-N1-(5-phospho-D-ribosyl)acetamidine + L-Glutamate + 2 H+ + Phosphate in the cytosol. Phosphoribosylformylglycinamidine synthase (EC 6.3.5.3), encoded by k141_1777_38 or (k141_1777_38 and k141_501_1).
- ATP + 2-(Formamido)-N1-(5-phospho-D-ribosyl)acetamidine => ADP + 5-amino-1-(5-phospho-D-ribosyl)imidazole + H+ + Phosphate in the cytosol. Phosphoribosylaminoimidazole synthetase (EC 6.3.3.1), encoded by k141_394_11.
- 2 H2O + O2 + Urate => Allantoin + CO2 + Hydrogen peroxide in the cytosol. Uricase (EC 1.7.3.3), encoded by k141_834_13.